Fusarium_graminearum_carvefungi_after_stoichiometry_correction (JorgeAEP/JorgeEspejel_MasterThesis): Thiamine metabolism
Organism: Fusarium graminearum
8 reactions and 5 genes.
The model file names no subsystems; reactions are grouped by the subsystem or pathway that their identifiers have in BiGG, VMH, KEGG or MetaCyc, so a group may be only a fragment of its pathway.

reaction | equation | compartment | EC | gene rule | PMID
UF01159_C: 2-methyl-4-amino-5-hydroxymethylpyrimidine-diphosphate:4-methyl-5-(2-phosphoethyl)-thiazole 2-methyl-4-aminopyridine-5-methenyltransferase (2.5.1.3) | 4-amino-2-methyl-5-diphosphonatooxymethylpyrimidine(3-) + 4-methyl-5-(2-phosphonatooxyethyl)thiazole(2-) + H+ → diphosphate(3-) + thiamine(+) monophosphate(2-) | cytosol | 2.5.1.3 | FGSG_07264 | -
UF01614_C: thiamin monophosphate phosphohydrolase (3.1.3.1|3.1.3.2|3.1.3.100) | H2O + thiamine(+) monophosphate(2-) → phosphate + thiamine(1+) | cytosol | 3.1.3.1, 3.1.3.2, 3.1.3.100 | FGSG_06610 or FGSG_06114 | -
UF01463_C: ATP:thiamine diphosphotransferase (2.7.6.2) | ATP(4-) + thiamine(1+) → AMP(2-) + H+ + thiamine(+) diphosphate(3-) | cytosol | 2.7.6.2 | FGSG_02454 | -
UF01414_C: ATP:thiamine-diphosphate phosphotransferase (2.7.4.15|2.7.6.2) | ATP(4-) + thiamine(+) diphosphate(3-) → ADP(3-) + thiamine(+) triphosphate(4-) | cytosol | 2.7.4.15, 2.7.6.2 | FGSG_02454 | -
UF01814_C: Thiamin hydrolase (3.5.99.2) | H2O + thiamine(1+) → 4-amino-5-hydroxymethyl-2-methylpyrimidine + 5-(2-hydroxyethyl)-4-methylthiazole + H+ | cytosol | 3.5.99.2 | FGSG_04128 | -
UF01366_C: ATP:4-amino-5-hydroxymethyl-2-methylpyrimidine 5-phosphotransferase (2.7.1.49) | 4-amino-5-hydroxymethyl-2-methylpyrimidine + ATP(4-) → 4-amino-2-methyl-5-phosphonatooxymethylpyrimidine(2-) + ADP(3-) + H+ | cytosol | 2.7.1.49 | FGSG_04128 | -
UF01458_C: ATP:4-amino-2-methyl-5-phosphomethylpyrimidine phosphotransferase (2.7.4.7) | 4-amino-2-methyl-5-phosphonatooxymethylpyrimidine(2-) + ATP(4-) → 4-amino-2-methyl-5-diphosphonatooxymethylpyrimidine(3-) + ADP(3-) | cytosol | 2.7.4.7 | FGSG_04128 | -
UF01368_C: ATP:4-methyl-5-(2-hydroxyethyl)-thiazole 2-phosphotransferase (2.7.1.50) | 5-(2-hydroxyethyl)-4-methylthiazole + ATP(4-) → 4-methyl-5-(2-phosphonatooxyethyl)thiazole(2-) + ADP(3-) + H+ | cytosol | 2.7.1.50 | FGSG_07264 | -

Genes: FGSG_07264, FGSG_04128, FGSG_02454, FGSG_06610, FGSG_06114